Gut microbiome atlas model msp_0706: Folate biosynthesis
Organism: Dorea sp. Marseille-P4003 (metagenomic species pangenome msp_0706)
5 reactions.
The model file names no subsystems; reactions are grouped by the subsystem or pathway that their identifiers have in BiGG, VMH, KEGG or MetaCyc, so a group may be only a fragment of its pathway.

1. chorismate:L-glutamine aminotransferase, EC 2.6.1.85
   L-Glutamine + Chorismate → L-Glutamate + ADC  (cytosol)

2. Tetrahydrofolate:L-glutamate gamma-ligase (ADP-forming), EC 6.3.2.17
   ATP + L-Glutamate + Tetrahydrofolate → ADP + Phosphate + H+ + THF-L-glutamate  (cytosol)

3. 7,8-dihydropteroate:L-glutamate ligase (ADP-forming), EC 6.3.2.12, 6.3.2.17
   ATP + L-Glutamate + Dihydropteroate → ADP + Phosphate + H+ + Dihydrofolate  (cytosol)

4. 2-Amino-4-hydroxy-6-(erythro-1,2,3-trihydroxypropyl), EC 4.2.3.12
   7,8-Dihydroneopterin 3'-triphosphate ⇌ H+ + Triphosphate + 6-Pyruvoyltetrahydropterin  (cytosol)

5. 2-Amino-4-hydroxy-6-(erythro-1,2,3-trihydroxypropyl), EC 3.1.3.1
   3 H2O + 7,8-Dihydroneopterin 3'-triphosphate → 3 Phosphate + 3 H+ + Dihydroneopterin  (cytosol)